Skeletal Muscle ['T1(81446)'] (ACabbia/tissueModels-distance): Transport, Endoplasmic Reticular
Organism: an organism or community that the file does not name
63 reactions and 7 genes.
The model file names no subsystems; reactions are grouped by the subsystem or pathway that their identifiers have in BiGG, VMH, KEGG or MetaCyc, so a group may be only a fragment of its pathway.

reaction | equation | compartment | EC | gene rule | PMID
5ADTSTSTERONEGLCtr: glucuronidated compound transport | 5alpha-Dihydrotestosterone glucuronide [cytoplasm] <=> 5alpha-Dihydrotestosterone glucuronide [endoplasmic reticulum] | several | - | - | -
5ADTSTSTERONEtr: 5 alpha dihydrotesterone intracellular transport | 17beta-hydroxy-5alpha-androstan-3-one [endoplasmic reticulum] <=> 17beta-hydroxy-5alpha-androstan-3-one [cytoplasm] | several | - | - | -
7DHCHSTEROLtr: cholesterol precursor intracellular transport | cholesta-5,7-dien-3beta-ol [endoplasmic reticulum] <=> cholesta-5,7-dien-3beta-ol [cytoplasm] | several | - | - | -
ACCOAtr: acetyl-coa transport | acetyl-CoA(4-) [cytoplasm] <=> acetyl-CoA(4-) [endoplasmic reticulum] | several | - | HGNC:95 | -
ANDRSTRNGLCtr: glucuronidated compound transport (ER) | androsterone 3-glucosiduronic acid [cytoplasm] <=> androsterone 3-glucosiduronic acid [endoplasmic reticulum] | several | - | - | -
ANDRSTRNtr: androsterone intracellular transport | androsterone [endoplasmic reticulum] <=> androsterone [cytoplasm] | several | - | - | -
ARACHDtr: intracellular transport | arachidonate [cytoplasm] <=> arachidonate [endoplasmic reticulum] | several | - | - | -
Asn_X_Ser_Thrtr: Asn-X-Ser/Thr transport (from ER to lysosome) | protein-linked asparagine residue (N-glycosylation site) [endoplasmic reticulum] <=> protein-linked asparagine residue (N-glycosylation site) [lysosome] | several | - | - | -
ATP1ter: ADP/ATP transporter, endoplasmic reticulum | ADP(3-) [endoplasmic reticulum] + ATP(4-) [cytoplasm] <=> ADP(3-) [cytoplasm] + ATP(4-) [endoplasmic reticulum] | several | 2.7.4.6 | - | -
ATP2ter: AMP/ATP transporter, endoplasmic reticulum | AMP(2-) [endoplasmic reticulum] + ATP(4-) [cytoplasm] <=> AMP(2-) [cytoplasm] + ATP(4-) [endoplasmic reticulum] | several | - | - | -
CERT1rt: ceramide transport protein | N-acylsphingosine [cytoplasm] <=> N-acylsphingosine [endoplasmic reticulum] | several | - | HGNC:2205 | -
CERT2rt: ceramide transport protein | D-glucosyl-N-acylsphingosine [cytoplasm] <=> D-glucosyl-N-acylsphingosine [endoplasmic reticulum] | several | - | HGNC:2205 | -
CO2ter: CO2 endoplasmic reticular transport via diffusion | CO2 [cytoplasm] <=> CO2 [endoplasmic reticulum] | several | - | - | -
COAtr: COA transporter, endoplasmic reticulum | coenzyme A(4-) [cytoplasm] <=> coenzyme A(4-) [endoplasmic reticulum] | several | - | - | -
DAG_HSter: diacylglycerol ER export | diglyceride [endoplasmic reticulum] => diglyceride [cytoplasm] | several | - | - | -
ESTRADIOLtr: estradiol intracellular transport | 17beta-estradiol [endoplasmic reticulum] <=> 17beta-estradiol [cytoplasm] | several | - | - | -
ESTRONEtr: estrone intracellular transport | Estrone cytosol [endoplasmic reticulum] <=> Estrone cytosol [cytoplasm] | several | - | - | -
FADH2tru: FADH2 transporter, endoplasmic reticulum | FADH2(2-) [cytoplasm] => FADH2(2-) [endoplasmic reticulum] | several | - | - | -
FADtru: FAD transporter, endoplasmic reticulum | FAD [endoplasmic reticulum] => FAD [cytoplasm] | several | - | - | -
FORtr: FOR transporter, endoplasmic reticulum | formate [cytoplasm] <=> formate [endoplasmic reticulum] | several | - | - | -
G6Pter: glucose 6-phosphate endoplasmic reticular transport via diffusion | D-glucopyranose 6-phosphate(2-) [cytoplasm] <=> D-glucopyranose 6-phosphate(2-) [endoplasmic reticulum] | several | - | HGNC:4061 | -
GACPAILter: glucosaminyl-acylphosphatidylinositol ER flippase | N-acetyl-D-glucosaminylphosphatidylinositol [cytoplasm] => N-acetyl-D-glucosaminylphosphatidylinositol [endoplasmic reticulum] | several | - | - | -
GLCter: glucose transport, endoplasmic reticulum | D-glucopyranose [cytoplasm] <=> D-glucopyranose [endoplasmic reticulum] | several | - | - | -
GLCURter: glucuronate endoplasmic reticular transport | D-glucuronate [cytoplasm] => D-glucuronate [endoplasmic reticulum] | several | - | - | -
GLUtr: intracellular transport | L-glutamate(1-) [cytoplasm] <=> L-glutamate(1-) [endoplasmic reticulum] | several | - | - | -
GTHRDtr: glutathione transport via diffusion | glutathionate(1-) [cytoplasm] <=> glutathionate(1-) [endoplasmic reticulum] | several | - | - | -
GULNter: L-gulonate endoplasmic reticular export | L-gulonate [endoplasmic reticulum] => L-gulonate [cytoplasm] | several | - | - | -
H2Oter: H2O endoplasmic reticulum transport | H2O [cytoplasm] <=> H2O [endoplasmic reticulum] | several | - | - | -
HDCAter: palmitate ER export | palmitate [endoplasmic reticulum] => palmitate [cytoplasm] | several | - | - | -
Htr: H transporter, endoplasmic reticulum | H+ [cytoplasm] <=> H+ [endoplasmic reticulum] | several | - | - | -
LEUKTRA4tr: leukotriene intracellular transport | leukotriene A4(1-) [cytoplasm] <=> leukotriene A4(1-) [endoplasmic reticulum] | several | - | - | -
LEUKTRD4tr: leukotriene intracellular transport | leukotriene D4 [cytoplasm] <=> leukotriene D4 [endoplasmic reticulum] | several | - | - | -
MANter: mannose efflux from endoplasmic reticulum | D-mannose [endoplasmic reticulum] => D-mannose [cytoplasm] | several | - | - | -
NADPHtru: NADPH transporter, endoplasmic reticulum | NADPH(4-) [cytoplasm] => NADPH(4-) [endoplasmic reticulum] | several | - | - | -
NADPtru: NADP transporter, endoplasmic reticulum | NADP(3-) [endoplasmic reticulum] => NADP(3-) [cytoplasm] | several | - | - | -
O2ter: O2  transport, endoplasmic reticulum | dioxygen [cytoplasm] <=> dioxygen [endoplasmic reticulum] | several | - | - | -
PE_HSter: phosphatidylethanolamine scramblase | phosphatidylethanolamine [cytoplasm] <=> phosphatidylethanolamine [endoplasmic reticulum] | several | - | - | -
PIter: phosphate transport, endoplasmic reticulum | phosphate [endoplasmic reticulum] <=> phosphate [cytoplasm] | several | - | HGNC:4061 | -
PPItr: Diphosphate transporter, endoplasmic reticulum | diphosphate(3-) [cytoplasm] <=> diphosphate(3-) [endoplasmic reticulum] | several | - | - | -
r2521: Utilized transport | phosphate [endoplasmic reticulum] + diphosphate(3-) [cytoplasm] <=> phosphate [cytoplasm] + diphosphate(3-) [endoplasmic reticulum] | several | - | - | -
SPHS1Ptr: sphingosine-1-phosphate transport | sphingosine 1-phosphate(1-) [cytoplasm] <=> sphingosine 1-phosphate(1-) [endoplasmic reticulum] | several | - | - | -
TSTSTERONEGLCtr: glucuronidated compound transport | testosterone 17-glucosiduronic acid [cytoplasm] <=> testosterone 17-glucosiduronic acid [endoplasmic reticulum] | several | - | - | -
TSTSTERONEtr: testosterone intracellular transport | testosterone [endoplasmic reticulum] <=> testosterone [cytoplasm] | several | - | - | -
XOLDIOLONEt: lipid, flip-flop intracellular transport | 7alpha,12alpha-dihydroxycholest-4-en-3-one [cytoplasm] <=> 7alpha,12alpha-dihydroxycholest-4-en-3-one [endoplasmic reticulum] | several | - | - | -
XOLTRI27tc: 27 trihydroxy cholesterol transport | 7alpha,26-dihydroxycholesterol [endoplasmic reticulum] <=> 7alpha,26-dihydroxycholesterol [cytoplasm] | several | - | - | -
r0841: Free diffusion | D-ribulose 5-phosphate(2-) [cytoplasm] <=> D-ribulose 5-phosphate(2-) [endoplasmic reticulum] | several | - | - | -
r0968: Postulated transport reaction | aldehydo-N-acetyl-D-mannosamine [endoplasmic reticulum] => aldehydo-N-acetyl-D-mannosamine [extracellular space] | several | - | - | -
r1010: Postulated transport reaction | N-[(R)-pantothenoyl]-L-cysteinate [cytoplasm] <=> N-[(R)-pantothenoyl]-L-cysteinate [mitochondrion] | several | - | - | -
r1011: Transport reaction | 3alpha,7alpha-dihydroxy-5beta-cholestan-26-oic acid [cytoplasm] => 3alpha,7alpha-dihydroxy-5beta-cholestan-26-oic acid [endoplasmic reticulum] | several | - | - | -
r1013: Transport reaction | 3alpha,7alpha,12alpha-trihydroxy-5beta-cholestan-26-oic acid [cytoplasm] => 3alpha,7alpha,12alpha-trihydroxy-5beta-cholestan-26-oic acid [endoplasmic reticulum] | several | - | - | -
r1318: Transport reaction | linoleoyl-CoA [cytoplasm] <=> linoleoyl-CoA [endoplasmic reticulum] | several | - | - | -
r2505: ATP-binding Cassette (ABC) TCDB:3.A.1.208.8 | taurolithocholic acid sulfate(2-) [cytoplasm] + ATP(4-) [cytoplasm] + H2O [cytoplasm] => taurolithocholic acid sulfate(2-) [extracellular space] + ADP(3-) [cytoplasm] + H+ [cytoplasm] + phosphate [cytoplasm] | several | - | HGNC:51 | -
r2537: Utilized transport | gamma-linolenoyl-CoA(4-) [cytoplasm] <=> gamma-linolenoyl-CoA(4-) [endoplasmic reticulum] | several | - | - | -
FRDPtcr: transport of Farnesyl diphosphate into the endoplasmic reticulum | 2-trans,6-trans-farnesyl diphosphate(3-) [cytoplasm] <=> 2-trans,6-trans-farnesyl diphosphate(3-) [endoplasmic reticulum] | several | - | - | -
UDPGLCAter: UDPGlcA endoplasmic reticulum transport via UMP antiport | UDP-alpha-D-glucuronate(3-) [endoplasmic reticulum] + UMP(2-) [cytoplasm] <=> UDP-alpha-D-glucuronate(3-) [cytoplasm] + UMP(2-) [endoplasmic reticulum] | several | - | HGNC:20800 | -
UDPGLCter: UDP-Glc endoplasmic reticulum transport via CMP antiport | UDP-D-glucose(2-) [cytoplasm] + UMP(2-) [endoplasmic reticulum] <=> UDP-D-glucose(2-) [endoplasmic reticulum] + UMP(2-) [cytoplasm] | several | - | - | -
r0845: Drug/Metabolite Transporter (DMT) TCDB:2.A.7.12.7 | UDP-N-acetyl-alpha-D-glucosamine(2-) [cytoplasm] + UMP(2-) [endoplasmic reticulum] => UDP-N-acetyl-alpha-D-glucosamine(2-) [endoplasmic reticulum] + UMP(2-) [cytoplasm] | several | - | HGNC:11023 | -
r0995: Mitochondrial Carrier (MC) TCDB:2.A.29.8.3 | O-acetyl-L-carnitine [endoplasmic reticulum] + (R)-carnitine [cytoplasm] <=> O-acetyl-L-carnitine [cytoplasm] + (R)-carnitine [endoplasmic reticulum] | several | - | HGNC:1421 | -
r0998: Facilitated diffusion | (R)-carnitine [cytoplasm] + O-palmitoyl-L-carnitine [endoplasmic reticulum] <=> (R)-carnitine [endoplasmic reticulum] + O-palmitoyl-L-carnitine [cytoplasm] | several | - | - | -
r1000: Facilitated diffusion | (R)-carnitine [cytoplasm] + O-palmitoleoylcarnitine [endoplasmic reticulum] <=> (R)-carnitine [endoplasmic reticulum] + O-palmitoleoylcarnitine [cytoplasm] | several | - | - | -
r1002: Facilitated diffusion | (R)-carnitine [cytoplasm] + O-linoelaidylcarnitine [endoplasmic reticulum] <=> (R)-carnitine [endoplasmic reticulum] + O-linoelaidylcarnitine [cytoplasm] | several | - | - | -
r2511: Utilized transport | (R)-carnitine [endoplasmic reticulum] + linoleate [cytoplasm] <=> (R)-carnitine [cytoplasm] + linoleate [endoplasmic reticulum] | several | - | - | -
r2514: Utilized transport | (R)-carnitine [endoplasmic reticulum] + palmitoleate [cytoplasm] <=> (R)-carnitine [cytoplasm] + palmitoleate [endoplasmic reticulum] | several | - | - | -